# Cardiolipin Biosynthesis CL(18:1(9Z)/22:5(7Z,10Z,13Z,16Z,19Z)/22:5(7Z,10Z,13Z,16Z,19Z)/16:0) (SMP0071118, PW072134)

Organism: Mus musculus
Category: Metabolic
Propagated by homology from PW030099

## Summary
Cardiolipin (CL) is an important component of the inner mitochondrial membrane where it constitutes about 20% of the total lipid composition. It is essential for the optimal function of numerous enzymes that are involved in mitochondrial energy metabolism (Wikipedia). Cardiolipin biosynthesis occurs mainly in the mitochondria, but there also exists an alternative synthesis route for CDP-diacylglycerol that takes place in the endoplasmic reticulum. This second route may supplement this pathway. All membrane-localized enzymes are coloured dark green in the image. First, dihydroxyacetone phosphate (or glycerone phosphate) from glycolysis is used by the cytosolic enzyme glycerol-3-phosphate dehydrogenase [NAD(+)] to synthesize sn-glycerol 3-phosphate. Second, the mitochondrial outer membrane enzyme glycerol-3-phosphate acyltransferase esterifies an acyl-group to the sn-1 position of sn-glycerol 3-phosphate to form 1-acyl-sn-glycerol 3-phosphate (lysophosphatidic acid or LPA). Third, the enzyme 1-acyl-sn-glycerol-3-phosphate acyltransferase converts LPA into phosphatidic acid (PA or 1,2-diacyl-sn-glycerol 3-phosphate) by esterifying an acyl-group to the sn-2 position of the glycerol backbone. PA is then transferred to the inner mitochondrial membrane to continue cardiolipin synthesis. Fourth, magnesium-dependent phosphatidate cytidylyltransferase catalyzes the conversion of PA into CDP-diacylglycerol. Fifth, CDP-diacylglycerol--glycerol-3-phosphate 3-phosphatidyltransferase synthesizes phosphatidylglycerophosphate (PGP). Sixth, phosphatidylglycerophosphatase and protein-tyrosine phosphatase dephosphorylates PGP to form phosphatidylglycerol (PG). Last, cardiolipin synthase catalyzes the synthesis of cardiolipin by transferring a phosphatidyl group from a second CDP-diacylglycerol to PG. It requires a divalent metal cation cofactor.

## Reactions and transport
1. NADH + Dihydroxyacetone phosphate + Hydrogen Ion => NAD + Glycerol 3-phosphate; enzyme: Glycerol-3-phosphate dehydrogenase [NAD(+)], cytoplasmic (Gpd1)
2. Oleoyl-CoA + Glycerol 3-phosphate => Coenzyme A + LPA(18:1(9Z)/0:0); enzyme: Glycerol-3-phosphate acyltransferase 1, mitochondrial (Gpam)
3. Clupanodonoyl-CoA + LPA(18:1(9Z)/0:0) => Coenzyme A + PA(18:1(9Z)/22:5(7Z,10Z,13Z,16Z,19Z)); enzyme: 1-acyl-sn-glycerol-3-phosphate acyltransferase epsilon (Agpat5)
4. Transport: PA(18:1(9Z)/22:5(7Z,10Z,13Z,16Z,19Z)) [Mitochondrial Outer Membrane] => PA(18:1(9Z)/22:5(7Z,10Z,13Z,16Z,19Z)) [Mitochondrial Inner Membrane]
5. Cytidine triphosphate + PA(18:1(9Z)/22:5(7Z,10Z,13Z,16Z,19Z)) => CDP-DG(18:1(9Z)/22:5(7Z,10Z,13Z,16Z,19Z)) + Pyrophosphate; enzyme: Phosphatidate cytidylyltransferase 2 (Cds2); EC 2.7.7.41
6. CDP-DG(18:1(9Z)/22:5(7Z,10Z,13Z,16Z,19Z)) + Glycerol 3-phosphate => Cytidine monophosphate + PGP(18:1(9Z)/22:5(7Z,10Z,13Z,16Z,19Z)); enzyme: CDP-diacylglycerol--glycerol-3-phosphate 3-phosphatidyltransferase, mitochondrial (Pgs1); EC 2.7.8.5
7. Water + PGP(18:1(9Z)/22:5(7Z,10Z,13Z,16Z,19Z)) => PG(18:1(9Z)/22:5(7Z,10Z,13Z,16Z,19Z)) + Phosphate; enzyme: Phosphatidylglycerophosphatase and protein-tyrosine phosphatase 1 (Ptpmt1)
8. PG(18:1(9Z)/22:5(7Z,10Z,13Z,16Z,19Z)) + CDP-DG(22:5(7Z,10Z,13Z,16Z,19Z)/16:0) => Cytidine monophosphate + CL(18:1(9Z)/22:5(7Z,10Z,13Z,16Z,19Z)/22:5(7Z,10Z,13Z,16Z,19Z)/16:0); enzyme: Cardiolipin synthase (CMP-forming) (Crls1)

## Linked pathways
Glycolysis via Dihydroxyacetone phosphate

## Proteins
Glycerol-3-phosphate acyltransferase 1, mitochondrial (Gpam, Q61586); Phosphatidylglycerophosphatase and protein-tyrosine phosphatase 1 (Ptpmt1, Q66GT5); CDP-diacylglycerol--glycerol-3-phosphate 3-phosphatidyltransferase, mitochondrial (Pgs1, Q8BHF7); Phosphatidate cytidylyltransferase 2 (Cds2, Q99L43); 1-acyl-sn-glycerol-3-phosphate acyltransferase epsilon (Agpat5, Q9D1E8); Cardiolipin synthase (CMP-forming) (Crls1, Q80ZM8); Glycerol-3-phosphate dehydrogenase [NAD(+)], cytoplasmic (Gpd1, P13707)

## Metabolites
CDP-DG(18:1(9Z)/22:5(7Z,10Z,13Z,16Z,19Z)); CDP-DG(22:5(7Z,10Z,13Z,16Z,19Z)/16:0); CL(18:1(9Z)/22:5(7Z,10Z,13Z,16Z,19Z)/22:5(7Z,10Z,13Z,16Z,19Z)/16:0); Clupanodonoyl-CoA; Coenzyme A; Cytidine monophosphate; Cytidine triphosphate; Dihydroxyacetone phosphate; Glycerol 3-phosphate; Hydrogen Ion; LPA(18:1(9Z)/0:0); NAD; NADH; Oleoyl-CoA; PA(18:1(9Z)/22:5(7Z,10Z,13Z,16Z,19Z)); PG(18:1(9Z)/22:5(7Z,10Z,13Z,16Z,19Z)); PGP(18:1(9Z)/22:5(7Z,10Z,13Z,16Z,19Z)); Phosphate; Pyrophosphate; Water

## References
PMID 22409430